Alanine, aspartate and glutamate metabolism - Shigella flexneri 301 (serotype 2a)
KEGG pathway sfl00250
Organism: Shigella flexneri 301 (serotype 2a) (Prokaryotes > Bacteria > Enterobacteria > Shigella)
Projected from a reference pathway through KEGG orthologs, so not all of it need apply to this organism.
Class: Metabolism > Amino acid metabolism

[GABA (gamma-Aminobutyrate) shunt (module M00027, partly present)]
1. L-Glutamate => 4-Aminobutanoate. L-Glutamate <=> 4-Aminobutanoate + CO2 (R00261, EC 4.1.1.15). Catalysed by glutamate decarboxylase: gadB (SF1734), SF2498, gadA (SF3594).
2. 4-Aminobutanoate <=> Succinate semialdehyde. 4-Aminobutanoate + 2-Oxoglutarate <=> Succinate semialdehyde + L-Glutamate (R01648, EC 2.6.1.19). Catalysed by 4-aminobutyrate aminotransferase: goaG (SF1307); 4-aminobutyrate aminotransferase / (S)-3-amino-2-methylpropionate transaminase / 5-aminovalerate transaminase: gabT (SF2689).
3. Succinate semialdehyde => Succinate. Reaction R00713 or R00714. No gene is listed for this step.

[Further reactions]
  L-Glutamate <=> Ammonia + 2-Oxoglutarate. L-Glutamate + NADP+ + H2O <=> 2-Oxoglutarate + Ammonia + NADPH + H+ (R00248, EC 1.4.1.13, 1.4.1.4). Catalysed by glutamate dehydrogenase (NADP+): gdhA (SF1462); glutamate synthase (NADPH) large chain: gltB (SF3252); glutamate synthase (NADPH) small chain: gltD (SF3253).
  L-Glutamine + 2-Oxoglutarate => L-Glutamate. 2 L-Glutamate + NADP+ <=> L-Glutamine + 2-Oxoglutarate + NADPH + H+ (R00114, EC 1.4.1.13). Catalysed by glutamate synthase (NADPH) large chain: gltB; glutamate synthase (NADPH) small chain: gltD.
  L-Glutamate => L-Glutamine. ATP + L-Glutamate + Ammonia <=> ADP + Orthophosphate + L-Glutamine (R00253, EC 6.3.1.2). Catalysed by glutamine synthetase: glnA (SF3940).
  L-Glutamine => Ammonia + L-Glutamate. L-Glutamine + H2O <=> L-Glutamate + Ammonia (R00256, EC 3.5.1.2, 6.3.5.5). Catalysed by glutaminase: ybaS (SF0430), yneH (SF1569); carbamoyl-phosphate synthase large subunit: carB (SF0030); carbamoyl-phosphate synthase small subunit: carA (SF0029).
  L-Glutamine => Carbamoyl phosphate. 2 ATP + L-Glutamine + HCO3- + H2O <=> 2 ADP + Orthophosphate + L-Glutamate + Carbamoyl phosphate (R00575, EC 6.3.5.5). Catalysed by carbamoyl-phosphate synthase large subunit: carB; carbamoyl-phosphate synthase small subunit: carA.
  2-Oxoglutaramate => 2-Oxoglutarate. 2-Oxoglutaramate + H2O <=> 2-Oxoglutarate + Ammonia (R00269, EC 3.5.1.3). Catalysed by omega-amidase: yafV (SF0269).
  L-Glutamine => D-Glucosamine 6-phosphate. L-Glutamine + D-Fructose 6-phosphate <=> L-Glutamate + D-Glucosamine 6-phosphate (R00768, EC 2.6.1.16). Catalysed by glutamine---fructose-6-phosphate transaminase (isomerizing): glmS (SF3809).
  L-Glutamine => 5-Phosphoribosylamine. 5-Phosphoribosylamine + Diphosphate + L-Glutamate <=> L-Glutamine + 5-Phospho-alpha-D-ribose 1-diphosphate + H2O (R01072, EC 2.4.2.14). Catalysed by amidophosphoribosyltransferase: purF (SF2388).
  L-Alanine <=> Pyruvate. L-Alanine + 2-Oxoglutarate <=> Pyruvate + L-Glutamate (R00258, EC 2.6.1.2). Catalysed by alanine-synthesizing transaminase: SF2366.
  2-Oxosuccinamate => Oxaloacetate. 2-Oxosuccinamate + H2O <=> Oxaloacetate + Ammonia (R00348, EC 3.5.1.3). Catalysed by omega-amidase: yafV.
  L-Aspartate <=> Oxaloacetate. L-Aspartate + 2-Oxoglutarate <=> Oxaloacetate + L-Glutamate (R00355, EC 2.6.1.1). Catalysed by aspartate aminotransferase: aspC (SF0925).
  L-Aspartate => L-Asparagine. ATP + L-Aspartate + Ammonia <=> AMP + Diphosphate + L-Asparagine (R00483, EC 6.3.1.1). Catalysed by aspartate--ammonia ligase: asnA (SF3824).
  L-Asparagine => L-Aspartate. L-Asparagine + H2O <=> L-Aspartate + Ammonia (R00485, EC 3.5.1.1). Catalysed by L-asparaginase: ansA (SF1456), ansB (SF2954); L-asparaginase / beta-aspartyl-peptidase: ybiK (SF0778).
  L-Aspartate => Fumarate. L-Aspartate <=> Fumarate + Ammonia (R00490, EC 4.3.1.1). Catalysed by aspartate ammonia-lyase: aspA (SF4293).
  L-Aspartate <=> L-Asparagine. ATP + L-Aspartate + L-Glutamine + H2O <=> AMP + Diphosphate + L-Asparagine + L-Glutamate (R00578, EC 6.3.5.4). Catalysed by asparagine synthase (glutamine-hydrolysing): asnB (SF0619).
  L-Aspartate => N6-(1,2-Dicarboxyethyl)-AMP. GTP + IMP + L-Aspartate <=> GDP + Orthophosphate + N6-(1,2-Dicarboxyethyl)-AMP (R01135, EC 6.3.4.4). Catalysed by adenylosuccinate synthase: purA (SF4332).
  N6-(1,2-Dicarboxyethyl)-AMP => Fumarate. N6-(1,2-Dicarboxyethyl)-AMP <=> Fumarate + AMP (R01083, EC 4.3.2.2). Catalysed by adenylosuccinate lyase: purB (SF1150).
  L-Aspartate => N-Carbamoyl-L-aspartate. Carbamoyl phosphate + L-Aspartate <=> Orthophosphate + N-Carbamoyl-L-aspartate (R01397, EC 2.1.3.2). Catalysed by aspartate carbamoyltransferase catalytic subunit: pyrB (SF4245); aspartate carbamoyltransferase regulatory subunit: pyrI (SF4246).
  L-Aspartate => N-(L-Arginino)succinate. ATP + L-Citrulline + L-Aspartate <=> AMP + Diphosphate + N-(L-Arginino)succinate (R01954, EC 6.3.4.5). Catalysed by argininosuccinate synthase: argG (SF3213).
  N-(L-Arginino)succinate => Fumarate. N-(L-Arginino)succinate <=> Fumarate + L-Arginine (R01086, EC 4.3.2.1). Catalysed by argininosuccinate lyase: argH (SF4037).

[Compounds on the reference map, across all species]
Ammonia; Pyruvate; L-Glutamate; 2-Oxoglutarate; Oxaloacetate; L-Alanine; Succinate; L-Aspartate; L-Glutamine; Fumarate; L-Asparagine; Citrate; Carbamoyl phosphate; Succinate semialdehyde; 4-Aminobutanoate; D-Glucosamine 6-phosphate; D-Aspartate; N-Carbamoyl-L-aspartate; 2-Oxoglutaramate; N-Acetyl-L-aspartate; 2-Oxosuccinamate; 5-Phosphoribosylamine; N-(L-Arginino)succinate; N6-(1,2-Dicarboxyethyl)-AMP; (S)-1-Pyrroline-5-carboxylate; N-Acetylaspartylglutamate; beta-Citryl-L-glutamate; N-Acetylaspartylglutamylglutamate

[Related pathways]
  Glycolysis / Gluconeogenesis; Citrate cycle (TCA cycle); Arginine biosynthesis; Purine metabolism; Pyrimidine metabolism; Glycine, serine and threonine metabolism; Monobactam biosynthesis; Lysine biosynthesis; Arginine and proline metabolism; Histidine metabolism; beta-Alanine metabolism; Cyanoamino acid metabolism; D-Amino acid metabolism; Glutathione metabolism; Amino sugar and nucleotide sugar metabolism; Pyruvate metabolism; Glyoxylate and dicarboxylate metabolism; Butanoate metabolism; C5-Branched dibasic acid metabolism; Nicotinate and nicotinamide metabolism; Pantothenate and CoA biosynthesis; Porphyrin metabolism; Nitrogen metabolism
